A KEGG organism pathway
Organism: Methylobacterium sp. CLZ (Prokaryotes > Bacteria > Alphaproteobacteria > Methylobacterium)
Genes are placed on KEGG's reference pathway by orthology. The organism may not use every step.
Only part of this genome's gene assignments is listed here.

[Reaction sequence 1]
Step 1: Lycopene => 1-Hydroxy-1,2-dihydrolycopene. Lycopene + H2O <=> 1-Hydroxy-1,2-dihydrolycopene (R07519, EC 4.2.1.131). Catalysed by carotenoid 1,2-hydratase: CLZ_12420.
Step 2: 1-Hydroxy-1,2-dihydrolycopene => 3,4-Dehydrorhodopin. 1-Hydroxy-1,2-dihydrolycopene + Acceptor <=> 3,4-Dehydrorhodopin + Reduced acceptor (R07520, EC 1.3.99.27). Catalysed by 1-hydroxycarotenoid 3,4-desaturase: crtI (CLZ_12425).
Step 3: 3,4-Dehydrorhodopin => Anhydrorhodovibrin. 3,4-Dehydrorhodopin + S-Adenosyl-L-methionine <=> Anhydrorhodovibrin + S-Adenosyl-L-homocysteine (R07521, EC 2.1.1.210). Catalysed by demethylspheroidene O-methyltransferase: CLZ_12435.
Step 4: Anhydrorhodovibrin => Rhodovibrin. Anhydrorhodovibrin + H2O <=> Rhodovibrin (R07522, EC 4.2.1.131). Catalysed by carotenoid 1,2-hydratase: CLZ_12420.
Step 5: Rhodovibrin <=> Hydroxyspirilloxanthin (R07523, EC 1.3.99.27). Catalysed by 1-hydroxycarotenoid 3,4-desaturase: crtI.
Step 6: Hydroxyspirilloxanthin => Spirilloxanthin. Hydroxyspirilloxanthin + S-Adenosyl-L-methionine <=> Spirilloxanthin + S-Adenosyl-L-homocysteine (R07524, EC 2.1.1.210). Catalysed by demethylspheroidene O-methyltransferase: CLZ_12435.

[Further reactions]
* 15-cis-Phytoene => all-trans-Phytofluene. 15-cis-Phytoene + Acceptor <=> all-trans-Phytofluene + Reduced acceptor (R09692, EC 1.3.99.28, 1.3.99.29, 1.3.99.31). Catalysed by phytoene desaturase: crtI (CLZ_13795), crtI (CLZ_15910).
* all-trans-Phytofluene => all-trans-zeta-Carotene. all-trans-Phytofluene + Acceptor <=> all-trans-zeta-Carotene + Reduced acceptor (R04787, EC 1.3.99.28, 1.3.99.29, 1.3.99.31). Catalysed by phytoene desaturase: crtI.
* all-trans-zeta-Carotene => all-trans-Neurosporene. all-trans-zeta-Carotene + Reduced acceptor + Oxygen <=> all-trans-Neurosporene + 2 H2O + Acceptor (R04798, EC 1.3.99.26, 1.3.99.28, 1.3.99.31). Catalysed by phytoene desaturase: crtI.
* all-trans-Neurosporene => Lycopene. all-trans-Neurosporene + Reduced acceptor + Oxygen <=> Lycopene + Acceptor + 2 H2O (R04800, EC 1.3.99.26, 1.3.99.31). Catalysed by phytoene desaturase: crtI.
* 4,4'-Diaponeurosporen-4-al => 4,4'-Diaponeurosporenic acid. 4,4'-Diaponeurosporen-4-al + Reduced acceptor + Oxygen <=> 4,4'-Diaponeurosporenic acid + Acceptor + H2O (R09728, EC 1.2.99.-). Catalysed by diapolycopene oxygenase: crtI (CLZ_15885).
* gamma-Carotene => 1'-Hydroxy-gamma-carotene. gamma-Carotene + H2O <=> 1'-Hydroxy-gamma-carotene (R07516, EC 4.2.1.131). Catalysed by carotenoid 1,2-hydratase: CLZ_12420.
* 1'-Hydroxy-1',2'-dihydro-beta,psi-caroten-4'-one => Thiothece-474. 1'-Hydroxy-1',2'-dihydro-beta,psi-caroten-4'-one + S-Adenosyl-L-methionine <=> Thiothece-474 + S-Adenosyl-L-homocysteine (R12753, EC 2.1.1.210). Catalysed by demethylspheroidene O-methyltransferase: CLZ_12435.
* all-trans-Neurosporene => Chloroxanthin. all-trans-Neurosporene + H2O <=> Chloroxanthin (R07532, EC 4.2.1.131). Catalysed by carotenoid 1,2-hydratase: CLZ_12420.
* Chloroxanthin => 3,4-Dihydrospheroidene. Chloroxanthin + S-Adenosyl-L-methionine <=> 3,4-Dihydrospheroidene + S-Adenosyl-L-homocysteine (R07533, EC 2.1.1.210). Catalysed by demethylspheroidene O-methyltransferase: CLZ_12435.
* Chloroxanthin <=> Demethylspheroidene (R07534, EC 1.3.99.27). Catalysed by 1-hydroxycarotenoid 3,4-desaturase: crtI.
* Demethylspheroidene => Spheroidene. Demethylspheroidene + S-Adenosyl-L-methionine <=> Spheroidene + S-Adenosyl-L-homocysteine (R07535, EC 2.1.1.210). Catalysed by demethylspheroidene O-methyltransferase: CLZ_12435.
* Spheroidene => Hydroxyspheroidene. Spheroidene + H2O <=> Hydroxyspheroidene (R07536, EC 4.2.1.131). Catalysed by carotenoid 1,2-hydratase: CLZ_12420.
* Spheroidenone => Hydroxyspheroidenone. Spheroidenone + H2O <=> Hydroxyspheroidenone (R07539, EC 4.2.1.131). Catalysed by carotenoid 1,2-hydratase: CLZ_12420.
* 1-Hydroxy-1,2-dihydrolycopene => 3,4-Dihydroanhydrorhodovibrin. 1-Hydroxy-1,2-dihydrolycopene + S-Adenosyl-L-methionine <=> 3,4-Dihydroanhydrorhodovibrin + S-Adenosyl-L-homocysteine (R07527, EC 2.1.1.210). Catalysed by demethylspheroidene O-methyltransferase: CLZ_12435.
* 3,4-Dihydroanhydrorhodovibrin => 3',4'-Dihydrorhodovibrin. 3,4-Dihydroanhydrorhodovibrin + H2O <=> 3',4'-Dihydrorhodovibrin (R07528, EC 4.2.1.131). Catalysed by carotenoid 1,2-hydratase: CLZ_12420.
* 3',4'-Dihydrorhodovibrin => 3,4,3',4'-Tetrahydrospirilloxanthin. 3',4'-Dihydrorhodovibrin + S-Adenosyl-L-methionine <=> 3,4,3',4'-Tetrahydrospirilloxanthin + S-Adenosyl-L-homocysteine (R07529, EC 2.1.1.210). Catalysed by demethylspheroidene O-methyltransferase: CLZ_12435.
* 4,4'-Diaponeurosporene => 4,4'-Diaponeurosporenic acid. 4,4'-Diaponeurosporene + 3 Reduced acceptor + 3 Oxygen <=> 4,4'-Diaponeurosporenic acid + 3 Acceptor + 4 H2O (R07654). Catalysed by diapolycopene oxygenase: crtI.
* 4,4'-Diapolycopene => 4,4'-Diapolycopenedial. 4,4'-Diapolycopene + 4 Reduced acceptor + 4 Oxygen <=> 4,4'-Diapolycopenedial + 4 Acceptor + 6 H2O (R09671, EC 1.14.99.44). Catalysed by diapolycopene oxygenase: crtI.
* Chlorobactene => Hydroxychlorobactene. Chlorobactene + H2O <=> Hydroxychlorobactene (R07543, EC 4.2.1.131). Catalysed by carotenoid 1,2-hydratase: CLZ_12420.
* 1'-Hydroxy-gamma-carotene <=> 1'-Hydroxytorulene (R07517, EC 1.14.99.-). Catalysed by 1-hydroxycarotenoid 3,4-desaturase: crtI.

This pathway is Carotenoid biosynthesis - Methylobacterium sp. CLZ.
KEGG pathway mecl00906
Class: Metabolism > Metabolism of terpenoids and polyketides

[Modules complete in this genome]
* Spirilloxanthin biosynthesis, bacteria, lycopene => spirilloxanthin (M01039)
